AGORA2 Salmonella enterica subsp enterica serovar Agona str 40 E 08: Glycine, serine, alanine, and threonine metabolism
Organism: Salmonella enterica subsp enterica serovar Agona str 40 E 08
20 reactions and 35 genes.

1. aspartate kinase, irreversible
   L-aspartate + ATP => 4-Phospho-L-aspartate + ADP  (cytosol)
   Genes: 1265622.3.3193.peg or 1265622.3.3342.peg or 1265622.3.4071.peg

2. aspartate-semialdehyde dehydrogenase, EC 1.2.1.11
   L-Aspartate 4-semialdehyde + NADP+ + phosphate <=> 4-Phospho-L-aspartate + H+ + NADPH  (cytosol)
   Genes: 1265622.3.2041_2.peg

3. Choline sulfate sulfohydrolase, EC 3.1.6.6
   Choline sulfate + H2O => Choline + H+ + sulfate  (cytosol)
   Genes: SA40A_RS11965

4. choline dehydrogenase, EC 1.1.1.-, 1.1.1.1
   Choline + NAD+ => betaine aldehyde + H+ + NADH  (cytosol)
   Genes: WP_000152567.1 or SA40A_RS26950 or SA40A_RS18785 or WP_000864936.1 or SA40A_RS17880

5. homoserine dehydrogenase (NADH), EC 1.1.1.3
   L-homoserine + NAD+ <=> L-Aspartate 4-semialdehyde + H+ + NADH  (cytosol)
   Genes: 1265622.3.3193_1.peg or 1265622.3.4071_1.peg

6. homoserine dehydrogenase (NADPH), EC 1.1.1.3
   L-homoserine + NADP+ <=> L-Aspartate 4-semialdehyde + H+ + NADPH  (cytosol)
   Genes: 1265622.3.3193.peg or 1265622.3.4071.peg

7. homoserine kinase, EC 2.7.1.39
   ATP + L-homoserine => ADP + H+ + O-phosphonato-L-homoserine(2-)  (cytosol)
   Genes: 1265622.3.3194_6.peg

8. Threonine Synthase, EC 4.2.3.1
   H2O + O-phosphonato-L-homoserine(2-) => phosphate + L-threonine  (cytosol)
   Genes: 1265622.3.3195.peg

9. Threonine aldolase
   L-threonine => Acetaldehyde + Glycine  (cytosol)
   Genes: 1265622.3.1663.peg

10. glycine-cleavage complex, EC 1.4.4.2
   Glycine + H+ + Lipoylprotein => S-Aminomethyldihydrolipoylprotein + CO2  (cytosol)
   Genes: SA40A_RS07855

11. glycine cleavage complex, EC 2.1.2.10
   S-Aminomethyldihydrolipoylprotein + 5,6,7,8-Tetrahydrofolate => Dihydrolipolprotein + 5,10-Methylenetetrahydrofolate + Ammonium  (cytosol)
   Genes: (SA40A_RS07850 and SA40A_RS07845) or (SA40A_RS20270 or WP_001028589.1)

12. glycine-cleavage complex, EC 1.8.1.4
   Dihydrolipolprotein + NAD+ => H+ + Lipoylprotein + NADH  (cytosol)
   Genes: (SA40A_RS07855 and SA40A_RS07850) or (SA40A_RS07850 and unknown genes or WP_000972961.1

13. Glycine Hydroxymethyltransferase, Reversible, EC 2.1.2.1
   L-serine + 5,6,7,8-Tetrahydrofolate <=> Glycine + H2O + 5,10-Methylenetetrahydrofolate  (cytosol)
   Genes: 1265622.3.2984.peg

14. glycine C-acetyltransferase irreversible
   Acetyl-CoA + Glycine => L-2-amino-3-oxobutanoic acid + CoA  (cytosol)
   Genes: 1265622.3.1858_4.peg

15. L-threonine dehydrogenase, EC 1.1.1.103
   NAD+ + L-threonine => L-2-amino-3-oxobutanoic acid + H+ + NADH  (cytosol)
   Genes: 1265622.3.1859.peg

16. L-Threonine Deaminase, EC 4.3.1.19
   L-threonine => 2-Oxobutanoate + Ammonium  (cytosol)
   Genes: 1265622.3.2788_2.peg or 1265622.3.4210_3.peg

17. O-carbamoyl-L-serine ammonia-lyase (decarboxylating; pyruvate-forming)
   H2O + H+ + O-Carbamoyl-L-serine <=> CO2 + 2 Ammonium + Pyruvate  (cytosol)
   Genes: WP_000626384.1 or WP_001518989.1 or WP_000624277.1

18. Phosphoserine Transaminase, EC 2.6.1.52
   3-phosphonatooxypyruvate(3-) + L-glutamate => 2-Oxoglutarate + O-Phospho-L-serine  (cytosol)
   Genes: 1265622.3.3772_2.peg

19. Phosphoserine Phosphatase (L-Serine), EC 3.1.3.3
   H2O + O-Phospho-L-serine => phosphate + L-serine  (cytosol)
   Genes: 1265622.3.3169_4.peg or 1265622.3.3170_4.peg or 1265622.3.3612_4.peg

20. d_Serine deaminase, EC 4.3.1.18
   D-serine => Ammonium + Pyruvate  (cytosol)
   Genes: WP_000427987.1 or SA40A_RS15005

Genes: 1265622.3.2041_2.peg, 1265622.3.3193.peg, 1265622.3.3342.peg, 1265622.3.4071.peg, WP_000152567.1, SA40A_RS26950, SA40A_RS18785, WP_000864936.1, SA40A_RS17880, SA40A_RS11965, SA40A_RS07855, SA40A_RS07850, SA40A_RS07845, SA40A_RS20270, WP_001028589.1, WP_000972961.1, 1265622.3.2984.peg, 1265622.3.1858_4.peg, 1265622.3.3193_1.peg, 1265622.3.4071_1.peg, 1265622.3.3194_6.peg, WP_000626384.1, WP_001518989.1, WP_000624277.1, 1265622.3.3772_2.peg, 1265622.3.3169_4.peg, 1265622.3.3170_4.peg, 1265622.3.3612_4.peg, WP_000427987.1, SA40A_RS15005, 1265622.3.1663.peg, 1265622.3.1859.peg, 1265622.3.2788_2.peg, 1265622.3.4210_3.peg, 1265622.3.3195.peg